A KEGG organism pathway
Organism: Mycoplasma mycoides subsp. capri LC 95010 (Prokaryotes > Bacteria > Mycoplasmatota > Mycoplasma)
Projected from a reference pathway through KEGG orthologs, so not all of it need apply to this organism.

[Genes]
* uvrA (MLC_8440): Excinuclease ABC subunit A [K03701]
* uvrB (MLC_8430): Excinuclease ABC subunit B [K03702]
* uvrC (MLC_2440): Excinuclease ABC subunit C [K03703]
* pcrA (MLC_7170): ATP dependent DNA helicase [K03657; EC 5.6.2.4]
* polA (MLC_6420): DNA polymerase I [K02335; EC 2.7.7.7]
* ligA (MLC_7120): DNA ligase [K01972; EC 6.5.1.2]

The pathway described above: Nucleotide excision repair - Mycoplasma mycoides subsp. capri LC 95010
KEGG pathway mml03420
Class: Genetic Information Processing > Replication and repair

Nucleotide excision repair (NER) is a mechanism to recognize and repair bulky DNA damage caused by compounds, environmental carcinogens, and exposure to UV-light. In humans hereditary defects in the NER pathway are linked to at least three diseases: xeroderma pigmentosum (XP), Cockayne syndrome (CS), and trichothiodystrophy (TTD). The repair of damaged DNA involves at least 30 polypeptides within two different sub-pathways of NER known as transcription-coupled repair (TCR-NER) and global genome repair (GGR-NER). TCR refers to the expedited repair of lesions located in the actively transcribed strand of genes by RNA polymerase II (RNAP II). In GGR-NER the first step of damage recognition involves XPC-hHR23B complex together with XPE complex (in prokaryotes, uvrAB complex). The following steps of GGR-NER and TCR-NER are similar.

[Related pathways]
* RNA polymerase
